Rhodoluna_SEED_model (celawson87/reverseEcology): Inositol phosphate metabolism
Organism: an organism or community that the file does not name
4 reactions and 6 genes.
The model file names no subsystems; reactions are grouped by the subsystem or pathway that their identifiers have in BiGG, VMH, KEGG or MetaCyc, so a group may be only a fragment of its pathway.

- 2-Inosose => H2O + DKDI in the cytosol_0. 2,4,6/3,5-Pentahydroxycyclohexanone hydro-lyase (EC 4.2.1.44), encoded by Rhodoluna_CDS_936 or Rhodoluna_CDS_1307 or Rhodoluna_CDS_92.
- H2O + DKDI => 5-Deoxy glucuronic acid + H+ in the cytosol_0. rxn12147 (EC 3.7.1.-, 3.7.1.22), encoded by Rhodoluna_CDS_939.
- 5-Deoxy glucuronic acid <=> DKH in the cytosol_0. rxn12146 (EC 5.3.1.-), encoded by Rhodoluna_CDS_940.
- DKHP <=> 3-Oxopropanoate + Glycerone-phosphate in the cytosol_0. 5-Dehydro-2-deoxy-D-glyconate-6-phosphate (EC 4.1.2.13), encoded by Rhodoluna_CDS_942.

Genes: Rhodoluna_CDS_939, Rhodoluna_CDS_936, Rhodoluna_CDS_1307, Rhodoluna_CDS_92, Rhodoluna_CDS_940, Rhodoluna_CDS_942